Metabolic pathways - Deinococcus sp. AJ005 (part 6 of 7)
KEGG pathway dein01100
Organism: Deinococcus sp. AJ005 (Prokaryotes > Bacteria > Deinococcota > Deinococcus)
Projected from a reference pathway through KEGG orthologs, so not all of it need apply to this organism.

Further reactions
- 1-(5'-Phosphoribosyl)-5-amino-4-imidazolecarboxamide <=> 5-Amino-4-imidazolecarboxyamide. 1-(5'-Phosphoribosyl)-5-amino-4-imidazolecarboxamide + Diphosphate <=> 5-Amino-4-imidazolecarboxyamide + 5-Phospho-alpha-D-ribose 1-diphosphate (R04378, EC 2.4.2.7). Catalysed by adenine phosphoribosyltransferase: DAAJ005_15435, DAAJ005_15440.
- Hypoxanthine <=> Adenine. Adenine + H2O <=> Hypoxanthine + Ammonia (R01244, EC 3.5.4.2). Catalysed by adenine deaminase: DAAJ005_16695.
- Hypoxanthine <=> Deoxyinosine. Deoxyinosine + Orthophosphate <=> Hypoxanthine + 2-Deoxy-D-ribose 1-phosphate (R02748, EC 2.4.2.1). Catalysed by purine-nucleoside phosphorylase: deoD.
- IMP <=> Hypoxanthine. IMP + Diphosphate <=> Hypoxanthine + 5-Phospho-alpha-D-ribose 1-diphosphate (R01132, EC 2.4.2.8). Catalysed by hypoxanthine phosphoribosyltransferase: hpt.
- Dimethylallyl diphosphate <=> tRNA containing 6-isopentenyladenosine. Dimethylallyl diphosphate + tRNA adenine <=> Diphosphate + tRNA containing 6-isopentenyladenosine (R01122, EC 2.5.1.75). Catalysed by tRNA dimethylallyltransferase: miaA (DAAJ005_13885).
- 3-Methyl-2-oxobutanoic acid <=> L-Valine. L-Valine + H2O + NAD+ <=> 3-Methyl-2-oxobutanoic acid + Ammonia + NADH + H+ (R01434, EC 1.4.1.9). Catalysed by leucine dehydrogenase: DAAJ005_15080.
- 3-Methyl-2-oxobutanoic acid <=> [Dihydrolipoyllysine-residue (2-methylpropanoyl)transferase] S-(2-methylpropanoyl)dihydrolipoyllysine. 3-Methyl-2-oxobutanoic acid + Enzyme N6-(lipoyl)lysine <=> [Dihydrolipoyllysine-residue (2-methylpropanoyl)transferase] S-(2-methylpropanoyl)dihydrolipoyllysine + CO2 (R01701, EC 1.2.4.4). Catalysed by 2-oxoisovalerate dehydrogenase E1 component subunit alpha: DAAJ005_18165; 2-oxoisovalerate dehydrogenase E1 component subunit beta: DAAJ005_18170.
- 2-Oxobutanoate <=> 2-(alpha-Hydroxypropyl)thiamine diphosphate. 2-Oxobutanoate + Thiamin diphosphate <=> 2-(alpha-Hydroxypropyl)thiamine diphosphate + CO2 (R10996, EC 1.2.4.4). Catalysed by 2-oxoisovalerate dehydrogenase E1 component subunit alpha: DAAJ005_18165; 2-oxoisovalerate dehydrogenase E1 component subunit beta: DAAJ005_18170.
- 2-(alpha-Hydroxypropyl)thiamine diphosphate <=> Enzyme N6-(S-propyldihydrolipoyl)lysine. 2-(alpha-Hydroxypropyl)thiamine diphosphate + Enzyme N6-(lipoyl)lysine <=> Enzyme N6-(S-propyldihydrolipoyl)lysine + Thiamin diphosphate (R10997, EC 1.2.4.4). Catalysed by 2-oxoisovalerate dehydrogenase E1 component subunit alpha: DAAJ005_18165; 2-oxoisovalerate dehydrogenase E1 component subunit beta: DAAJ005_18170.
- (S)-3-Methyl-2-oxopentanoic acid <=> L-Isoleucine. L-Isoleucine + NAD+ + H2O <=> (S)-3-Methyl-2-oxopentanoic acid + Ammonia + NADH + H+ (R02196, EC 1.4.1.9). Catalysed by leucine dehydrogenase: DAAJ005_15080.
- (S)-3-Methyl-2-oxopentanoic acid <=> [Dihydrolipoyllysine-residue (2-methylpropanoyl)transferase] S-(2-methylbutanoyl)dihydrolipoyllysine. (S)-3-Methyl-2-oxopentanoic acid + Enzyme N6-(lipoyl)lysine <=> [Dihydrolipoyllysine-residue (2-methylpropanoyl)transferase] S-(2-methylbutanoyl)dihydrolipoyllysine + CO2 (R04225, EC 1.2.4.4). Catalysed by 2-oxoisovalerate dehydrogenase E1 component subunit alpha: DAAJ005_18165; 2-oxoisovalerate dehydrogenase E1 component subunit beta: DAAJ005_18170.
- (S)-2-Methylbutanoyl-CoA <=> [Dihydrolipoyllysine-residue (2-methylpropanoyl)transferase] S-(2-methylbutanoyl)dihydrolipoyllysine. (S)-2-Methylbutanoyl-CoA + Enzyme N6-(dihydrolipoyl)lysine <=> CoA + [Dihydrolipoyllysine-residue (2-methylpropanoyl)transferase] S-(2-methylbutanoyl)dihydrolipoyllysine (R03174, EC 2.3.1.168). Catalysed by 2-oxoisovalerate dehydrogenase E2 component (dihydrolipoyl transacylase): DAAJ005_18180.
- alpha-D-Glucose <=> D-Fructose (R00878, EC 5.3.1.5). Catalysed by xylose isomerase: DAAJ005_01535.
- D-Fructose <=> D-Fructose 6-phosphate. ATP + D-Fructose <=> ADP + D-Fructose 6-phosphate (R00760, EC 2.7.1.4). Catalysed by fructokinase: DAAJ005_15770.
- D-Fructose 1-phosphate <=> Glycerone phosphate. D-Fructose 1-phosphate <=> Glycerone phosphate + D-Glyceraldehyde (R02568, EC 4.1.2.13). Catalysed by fructose-bisphosphate aldolase, class II: DAAJ005_03955, fba.
- D-Fructose 1-phosphate <=> D-Fructose 1,6-bisphosphate. ATP + D-Fructose 1-phosphate <=> ADP + D-Fructose 1,6-bisphosphate (R13203, EC 2.7.1.56). Catalysed by 1-phosphofructokinase: DAAJ005_03960.
- alpha-D-Glucose <=> beta-D-Glucose (R01602, EC 5.1.3.3). Catalysed by aldose 1-epimerase: DAAJ005_04145, DAAJ005_15175.
- beta-D-Glucose <=> beta-D-Glucose 6-phosphate. ATP + beta-D-Glucose <=> ADP + beta-D-Glucose 6-phosphate (R01600, EC 2.7.1.2). Catalysed by glucokinase: DAAJ005_03540.
- beta-D-Glucose <=> beta-D-Glucose 6-phosphate. Polyphosphate + beta-D-Glucose <=> Polyphosphate + beta-D-Glucose 6-phosphate (R02187, EC 2.7.1.63). Catalysed by polyphosphate glucokinase: DAAJ005_13605.
- alpha-D-Glucose <=> Dextrin. Dextrin + H2O <=> D-Glucose + Dextrin (R01791, EC 3.2.1.3). Catalysed by glucoamylase: DAAJ005_00825.
- CTP <=> CMP. CTP + H2O <=> CMP + Diphosphate (R00515, EC 3.6.1.-). Catalysed by nucleoside triphosphate pyrophosphatase: maf (DAAJ005_04700).
- CMP <=> Cytidine. CMP + H2O <=> Cytidine + Orthophosphate (R00511, EC 3.1.3.5). Catalysed by 5'-nucleotidase: DAAJ005_12840; 5'/3'-nucleotidase: surE; 5'-nucleotidase / UDP-sugar diphosphatase: DAAJ005_14795.
- Cytidine <=> Uridine. Cytidine + H2O <=> Uridine + Ammonia (R01878, EC 3.5.4.5). Catalysed by cytidine deaminase: cdd (DAAJ005_13095).
- Uracil <=> Pseudouridine 5'-phosphate. Uracil + D-Ribose 5-phosphate <=> Pseudouridine 5'-phosphate + H2O (R01055, EC 4.2.1.70). Catalysed by pseudouridylate synthase: DAAJ005_15695.
- Cytidine <=> Cytosine. Cytidine + Orthophosphate <=> Cytosine + alpha-D-Ribose 1-phosphate (R02296, EC 2.4.2.2). Catalysed by pyrimidine-nucleoside phosphorylase: DAAJ005_03560.
- CMP <=> Cytidine. ATP + Cytidine <=> ADP + CMP (R00513, EC 2.7.1.48). Catalysed by uridine kinase: DAAJ005_10635, DAAJ005_15085.
- CMP <=> Cytidine. UTP + Cytidine <=> UDP + CMP (R00516). Catalysed by uridine kinase: DAAJ005_10635, DAAJ005_15085.
- CMP <=> Cytidine. GTP + Cytidine <=> GDP + CMP (R00517, EC 2.7.1.48). Catalysed by uridine kinase: DAAJ005_10635, DAAJ005_15085.
- CMP <=> Cytidine. dATP + Cytidine <=> dADP + CMP (R01548). Catalysed by uridine kinase: DAAJ005_10635, DAAJ005_15085.
- CMP <=> Cytidine. dGTP + Cytidine <=> dGDP + CMP (R02091). Catalysed by uridine kinase: DAAJ005_10635, DAAJ005_15085.
- CMP <=> Cytidine. dCTP + Cytidine <=> dCDP + CMP (R02371). Catalysed by uridine kinase: DAAJ005_10635, DAAJ005_15085.
- CMP <=> Cytidine. dUTP + Cytidine <=> dUDP + CMP (R02372). Catalysed by uridine kinase: DAAJ005_10635, DAAJ005_15085.
- CDP <=> CMP. ATP + CMP <=> ADP + CDP (R00512, EC 2.7.4.25). Catalysed by CMP/dCMP kinase: cmk (DAAJ005_05655).
- dCTP <=> dUTP. dCTP + H2O <=> dUTP + Ammonia (R02325, EC 3.5.4.13). Catalysed by dCTP deaminase: DAAJ005_16435.
- dUDP <=> dUMP. ATP + dUMP <=> ADP + dUDP (R02098, EC 2.7.4.9). Catalysed by dTMP kinase: tmk.
- L-Lysine <=> (3S)-3,6-Diaminohexanoate (R00461, EC 5.4.3.2). Catalysed by lysine 2,3-aminomutase: DAAJ005_05620.
- L-Serine <=> Dehydroalanine. L-Serine <=> Dehydroalanine + H2O (R00590, EC 4.3.1.17). Catalysed by L-serine dehydratase: sdaAA, sdaAB.
- L-Serine <=> 5,10-Methylenetetrahydromethanopterin. L-Serine + 5,6,7,8-Tetrahydromethanopterin <=> 5,10-Methylenetetrahydromethanopterin + Glycine + H2O (R09099, EC 2.1.2.1). Catalysed by glycine hydroxymethyltransferase: DAAJ005_07625.
- D-Glycerate <=> 2-Hydroxy-3-oxopropanoate. D-Glycerate + NAD+ <=> 2-Hydroxy-3-oxopropanoate + NADH + H+ (R01745, EC 1.1.1.60). Catalysed by 2-hydroxy-3-oxopropionate reductase: DAAJ005_17800.
- D-Glycerate <=> 2-Hydroxy-3-oxopropanoate. D-Glycerate + NADP+ <=> 2-Hydroxy-3-oxopropanoate + NADPH + H+ (R01747, EC 1.1.1.60). Catalysed by 2-hydroxy-3-oxopropionate reductase: DAAJ005_17800.
- Chitobiose <=> N-Acetyl-D-glucosamine. Chitobiose + H2O <=> 2 N-Acetyl-D-glucosamine (R00022, EC 3.2.1.52). Catalysed by beta-N-acetylhexosaminidase: nagZ (DAAJ005_03890), DAAJ005_10080; hexosaminidase: DAAJ005_10095.
- Protoporphyrin <=> Magnesium protoporphyrin. ATP + Protoporphyrin + Magnesium cation + H2O <=> ADP + Orthophosphate + Magnesium protoporphyrin + 2 H+ (R03877, EC 6.6.1.1). Catalysed by magnesium chelatase subunit I: DAAJ005_04570.
- Heme <=> Heme O. Heme + H2O + trans,trans-Farnesyl diphosphate <=> Heme O + Diphosphate (R07411, EC 2.5.1.141). Catalysed by heme o synthase: DAAJ005_06325.
- Heme O <=> Heme A. Heme O + H2O + 2 Acceptor <=> Heme A + 2 Reduced acceptor (R07412, EC 1.17.99.9). Catalysed by heme a synthase: DAAJ005_06330.
- Hydroxyproline <=> L-1-Pyrroline-3-hydroxy-5-carboxylate. Hydroxyproline + NAD+ <=> L-1-Pyrroline-3-hydroxy-5-carboxylate + NADH + H+ (R03291, EC 1.5.1.2). Catalysed by pyrroline-5-carboxylate reductase: proC.
- Hydroxyproline <=> L-1-Pyrroline-3-hydroxy-5-carboxylate. Hydroxyproline + NADP+ <=> L-1-Pyrroline-3-hydroxy-5-carboxylate + NADPH + H+ (R03293, EC 1.5.1.2). Catalysed by pyrroline-5-carboxylate reductase: proC.
- alpha-D-Ribose 1-phosphate <=> D-Ribose 5-phosphate (R01057, EC 5.4.2.2, 5.4.2.7). Catalysed by phosphoglucomutase: DAAJ005_11230; phosphopentomutase: DAAJ005_15995.
- UMP <=> UTP. UTP + H2O <=> UMP + Diphosphate (R00662, EC 3.6.1.-). Catalysed by nucleoside triphosphate pyrophosphatase: maf.
- UMP <=> Uridine. UMP + H2O <=> Uridine + Orthophosphate (R00963, EC 3.1.3.5). Catalysed by 5'-nucleotidase: DAAJ005_12840; 5'/3'-nucleotidase: surE; 5'-nucleotidase / UDP-sugar diphosphatase: DAAJ005_14795.
- UMP <=> Uracil. UMP + Diphosphate <=> Uracil + 5-Phospho-alpha-D-ribose 1-diphosphate (R00966, EC 2.4.2.9). Catalysed by uracil phosphoribosyltransferase: upp (DAAJ005_08970); pyrimidine operon attenuation protein / uracil phosphoribosyltransferase: pyrR (DAAJ005_02980).
- UMP <=> Uridine. UTP + Uridine <=> UDP + UMP (R00967). Catalysed by uridine kinase: DAAJ005_10635, DAAJ005_15085.
- UMP <=> Uridine. GTP + Uridine <=> GDP + UMP (R00968, EC 2.7.1.48). Catalysed by uridine kinase: DAAJ005_10635, DAAJ005_15085.
- UMP <=> Uridine. ITP + Uridine <=> IDP + UMP (R00970). Catalysed by uridine kinase: DAAJ005_10635, DAAJ005_15085.
- UMP <=> Uridine. dGTP + Uridine <=> dGDP + UMP (R01880). Catalysed by uridine kinase: DAAJ005_10635, DAAJ005_15085.
- UMP <=> Uridine. dTTP + Uridine <=> dTDP + UMP (R02097). Catalysed by uridine kinase: DAAJ005_10635, DAAJ005_15085.
- UMP <=> Uridine. dCTP + Uridine <=> dCDP + UMP (R02327). Catalysed by uridine kinase: DAAJ005_10635, DAAJ005_15085.
- UMP <=> Uridine. dUTP + Uridine <=> dUDP + UMP (R02332). Catalysed by uridine kinase: DAAJ005_10635, DAAJ005_15085.
- Riboflavin <=> FMN. FMN + H2O <=> Riboflavin + Orthophosphate (R00548, EC 3.1.3.2). Catalysed by tartrate-resistant acid phosphatase type 5: DAAJ005_16555.
- Thiamin diphosphate <=> Thiamin monophosphate. Thiamin diphosphate + H2O <=> Thiamin monophosphate + Orthophosphate (R00615, EC 3.6.1.-). Catalysed by ribosome biogenesis GTPase / thiamine phosphate phosphatase: rsgA.
- Thiamin diphosphate <=> Thiamin triphosphate. Thiamin diphosphate + ADP <=> Thiamin triphosphate + AMP (R11319, EC 2.7.4.3). Catalysed by adenylate kinase: DAAJ005_10865.
- Inositol 1-phosphate <=> myo-Inositol. Inositol 1-phosphate + H2O <=> myo-Inositol + Orthophosphate (R01185, EC 3.1.3.25). Catalysed by myo-inositol-1(or 4)-monophosphatase: DAAJ005_03690.
- Menaquinone <=> Menaquinol. Menaquinone + H+ + NADH <=> Menaquinol + NAD+ (R02964, EC 1.6.5.2). Catalysed by NAD(P)H dehydrogenase (quinone): wrbA (DAAJ005_11405); NAD(P)H dehydrogenase (quinone): DAAJ005_06300.
- 2-Polyprenyl-6-methoxy-1,4-benzoquinone <=> 2-Polyprenyl-3-methyl-6-methoxy-1,4-benzoquinone. 2-Polyprenyl-6-methoxy-1,4-benzoquinone + S-Adenosyl-L-methionine <=> 2-Polyprenyl-3-methyl-6-methoxy-1,4-benzoquinone + S-Adenosyl-L-homocysteine (R08774). Catalysed by demethylmenaquinone methyltransferase / 2-methoxy-6-polyprenyl-1,4-benzoquinol methylase: ubiE.
- Carboxynorspermidine <=> Norspermidine. Carboxynorspermidine <=> Norspermidine + CO2 (R09082, EC 4.1.1.96). Catalysed by carboxynorspermidine decarboxylase: nspC (DAAJ005_13900).
- meso-2,6-Diaminoheptanedioate <=> UDP-N-acetylmuramoyl-L-alanyl-gamma-D-glutamyl-meso-2,6-diaminopimelate. ATP + UDP-N-acetylmuramoyl-L-alanyl-D-glutamate + meso-2,6-Diaminoheptanedioate <=> ADP + Orthophosphate + UDP-N-acetylmuramoyl-L-alanyl-gamma-D-glutamyl-meso-2,6-diaminopimelate (R02788, EC 6.3.2.13). Catalysed by UDP-N-acetylmuramoyl-L-alanyl-D-glutamate--2,6-diaminopimelate ligase: DAAJ005_17870.
- UDP-N-acetylmuramoyl-L-alanyl-gamma-D-glutamyl-meso-2,6-diaminopimelate <=> UDP-N-acetylmuramoyl-L-alanyl-D-glutamyl-6-carboxy-L-lysyl-D-alanyl-D-alanine. ATP + UDP-N-acetylmuramoyl-L-alanyl-gamma-D-glutamyl-meso-2,6-diaminopimelate + D-Alanyl-D-alanine <=> ADP + Orthophosphate + UDP-N-acetylmuramoyl-L-alanyl-D-glutamyl-6-carboxy-L-lysyl-D-alanyl-D-alanine (R04617, EC 6.3.2.10). Catalysed by UDP-N-acetylmuramoyl-tripeptide--D-alanyl-D-alanine ligase: murF (DAAJ005_13355).
- UDP-N-acetylmuramoyl-L-alanyl-D-glutamyl-6-carboxy-L-lysyl-D-alanyl-D-alanine <=> Undecaprenyl-diphospho-N-acetylmuramoyl-L-alanyl-D-glutamyl-meso-2,6-diaminopimeloyl-D-alanyl-D-alanine. UDP-N-acetylmuramoyl-L-alanyl-D-glutamyl-6-carboxy-L-lysyl-D-alanyl-D-alanine + di-trans,poly-cis-Undecaprenyl phosphate <=> UMP + Undecaprenyl-diphospho-N-acetylmuramoyl-L-alanyl-D-glutamyl-meso-2,6-diaminopimeloyl-D-alanyl-D-alanine (R05630, EC 2.7.8.13). Catalysed by phospho-N-acetylmuramoyl-pentapeptide-transferase: DAAJ005_14450.
- Undecaprenyl-diphospho-N-acetylmuramoyl-L-alanyl-D-glutamyl-meso-2,6-diaminopimeloyl-D-alanyl-D-alanine <=> Undecaprenyl-diphospho-N-acetylmuramoyl-(N-acetylglucosamine)-L-alanyl-D-glutamyl-meso-2,6-diaminopimeloyl-D-alanyl-D-alanine. Undecaprenyl-diphospho-N-acetylmuramoyl-L-alanyl-D-glutamyl-meso-2,6-diaminopimeloyl-D-alanyl-D-alanine + UDP-N-acetyl-alpha-D-glucosamine <=> Undecaprenyl-diphospho-N-acetylmuramoyl-(N-acetylglucosamine)-L-alanyl-D-glutamyl-meso-2,6-diaminopimeloyl-D-alanyl-D-alanine + UDP (R05032, EC 2.4.1.227). Catalysed by UDP-N-acetylglucosamine--N-acetylmuramyl-(pentapeptide) pyrophosphoryl-undecaprenol N-acetylglucosamine transferase: murG (DAAJ005_14375).
- Sucrose <=> D-Glucose + D-Fructose. Sucrose + H2O <=> D-Fructose + D-Glucose (R00801, EC 3.2.1.20). Catalysed by alpha-glucosidase: DAAJ005_03345, DAAJ005_09350.
- Sucrose <=> D-Fructose. Sucrose + Amylose <=> D-Fructose + Amylose (R01823, EC 2.4.1.4). Catalysed by amylosucrase: DAAJ005_12080.
- Cellobiose <=> D-Glucose. Cellobiose + H2O <=> 2 D-Glucose (R00306, EC 3.2.1.21). Catalysed by beta-glucosidase: DAAJ005_01695, DAAJ005_09725; beta-glucosidase: DAAJ005_09740.
- Cellulose <=> Cellodextrin. Cellulose + H2O <=> Cellulose + Cellodextrin (R11307, EC 3.2.1.4). Catalysed by endoglucanase: DAAJ005_09730.
- Cellodextrin <=> Cellobiose. Cellodextrin + (n-2) H2O <=> (n-2) D-Glucose + Cellobiose (R02887, EC 3.2.1.21). Catalysed by beta-glucosidase: DAAJ005_01695, DAAJ005_09725; beta-glucosidase: DAAJ005_09740.
- Cellodextrin <=> Cellobiose (R11308, EC 3.2.1.4). Catalysed by endoglucanase: DAAJ005_09730.
- beta-D-Glucoside <=> D-Glucose. beta-D-Glucoside + H2O <=> D-Glucose + ROH (R03527, EC 3.2.1.21). Catalysed by beta-glucosidase: DAAJ005_01695, DAAJ005_09725; beta-glucosidase: DAAJ005_09740.
- D-Glucuronolactone <=> D-Glucarate. D-Glucuronolactone + NAD+ + 2 H2O <=> D-Glucarate + NADH + H+ (R02957, EC 1.2.1.3). Catalysed by aldehyde dehydrogenase (NAD+): DAAJ005_07560.
- L-Xylulose <=> L-Xylulose 1-phosphate. ATP + L-Xylulose <=> ADP + L-Xylulose 1-phosphate (R01902, EC 2.7.1.5). Catalysed by rhamnulokinase: DAAJ005_00955.
- L-Arabinose <=> L-Ribulose (R01761, EC 5.3.1.4). Catalysed by L-arabinose isomerase: DAAJ005_00910.
- Indole-3-acetaldehyde <=> Indole-3-acetate. Indole-3-acetaldehyde + NAD+ + H2O <=> Indole-3-acetate + NADH + H+ (R02678, EC 1.2.1.3). Catalysed by aldehyde dehydrogenase (NAD+): DAAJ005_07560.
- (Indol-3-yl)acetamide <=> Indole-3-acetate. (Indol-3-yl)acetamide + H2O <=> Indole-3-acetate + Ammonia (R03096, EC 3.5.1.4). Catalysed by amidase: DAAJ005_13730.
- 3-Indoleacetonitrile <=> Indole-3-acetate. 3-Indoleacetonitrile + 2 H2O <=> Indole-3-acetate + Ammonia (R03093, EC 3.5.5.1). Catalysed by nitrilase: DAAJ005_10465.
- Phenylacetyl-CoA <=> Phenylacetic acid. Phenylacetyl-CoA + H2O <=> Phenylacetic acid + CoA (R09840, EC 3.1.2.-). Catalysed by acyl-CoA thioesterase: paaI (DAAJ005_03135).
- L-Formylkynurenine <=> Formylanthranilate. L-Formylkynurenine + H2O <=> Formylanthranilate + L-Alanine (R03936, EC 3.7.1.3). Catalysed by kynureninase: kynU.
- Formylanthranilate <=> Anthranilate. Formylanthranilate + H2O <=> Formate + Anthranilate (R00988, EC 3.5.1.9). Catalysed by arylformamidase: DAAJ005_01310.
- Anthranilate <=> L-Kynurenine. L-Kynurenine + H2O <=> Anthranilate + L-Alanine (R00987, EC 3.7.1.3). Catalysed by kynureninase: kynU.
- 3-Hydroxyanthranilate <=> Cinnavalininate. 2 3-Hydroxyanthranilate + 4 Oxygen <=> Cinnavalininate + 2 Superoxide + 2 Hydrogen peroxide + 2 H+ (R02670, EC 1.11.1.6). Catalysed by catalase: DAAJ005_02000, DAAJ005_09385.
- Nicotinate D-ribonucleotide <=> Deamino-NAD+. Deamino-NAD+ + H2O <=> AMP + Nicotinate D-ribonucleotide (R03004, EC 3.6.1.22). Catalysed by NAD+ diphosphatase: nudC (DAAJ005_09670).
- Nicotinate D-ribonucleotide <=> Nicotinate D-ribonucleoside. Nicotinate D-ribonucleotide + H2O <=> Nicotinate D-ribonucleoside + Orthophosphate (R03346, EC 3.1.3.5). Catalysed by 5'-nucleotidase: DAAJ005_12840; 5'/3'-nucleotidase: surE; 5'-nucleotidase / UDP-sugar diphosphatase: DAAJ005_14795.
- Nicotinate D-ribonucleoside <=> Nicotinate. Nicotinate D-ribonucleoside + Orthophosphate <=> Nicotinate + alpha-D-Ribose 1-phosphate + H+ (R02295, EC 2.4.2.1). Catalysed by purine-nucleoside phosphorylase: deoD.
- NAD+ <=> NADP+. NADPH + NAD+ <=> NADP+ + NADH (R00112, EC 1.6.1.1). Catalysed by NAD(P) transhydrogenase: DAAJ005_02380.
- NAD+ <=> Nicotinamide. NAD+ + Histone N6-acetyl-L-lysine + H2O <=> Nicotinamide + Histone-L-lysine + O-Acetyl-ADP-ribose + H+ (R10633, EC 2.3.1.286). Catalysed by NAD-dependent protein deacetylase/lipoamidase: DAAJ005_12310.
- NAD+ <=> Nicotinamide. NAD+ + Protein N6-acetyl-L-lysine + H2O <=> Nicotinamide + Protein lysine + O-Acetyl-ADP-ribose + H+ (R10634, EC 2.3.1.286). Catalysed by NAD-dependent protein deacetylase/lipoamidase: DAAJ005_12310.
- dGDP <=> dGTP. dGTP + Pyruvate <=> dGDP + Phosphoenolpyruvate (R01858, EC 2.7.1.40). Catalysed by pyruvate kinase: pyk.
- dGDP <=> dGMP. ATP + dGMP <=> ADP + dGDP (R02090, EC 2.7.4.8). Catalysed by guanylate kinase: DAAJ005_09995.
- dCDP <=> dCMP. ATP + dCMP <=> ADP + dCDP (R01665, EC 2.7.4.25). Catalysed by CMP/dCMP kinase: cmk.
- 4-Methyl-2-oxopentanoate <=> L-Leucine. L-Leucine + H2O + NAD+ <=> 4-Methyl-2-oxopentanoate + Ammonia + NADH + H+ (R01088, EC 1.4.1.9). Catalysed by leucine dehydrogenase: DAAJ005_15080.
- Links Enzyme N6-(lipoyl)lysine + 4-Methyl-2-oxopentanoate and [Dihydrolipoyllysine-residue (2-methylpropanoyl)transferase] S-(3-methylbutanoyl)dihydrolipoyllysine. 4-Methyl-2-oxopentanoate + Enzyme N6-(lipoyl)lysine <=> [Dihydrolipoyllysine-residue (2-methylpropanoyl)transferase] S-(3-methylbutanoyl)dihydrolipoyllysine + CO2 (R01702, EC 1.2.4.4). Catalysed by 2-oxoisovalerate dehydrogenase E1 component subunit alpha: DAAJ005_18165; 2-oxoisovalerate dehydrogenase E1 component subunit beta: DAAJ005_18170.
- L-Alanine <=> Pyruvate. L-Alanine + NAD+ + H2O <=> Pyruvate + Ammonia + NADH + H+ (R00396, EC 1.4.1.1). Catalysed by alanine dehydrogenase: ald (DAAJ005_15970).
- L-Alanine <=> D-Alanine (R00401, EC 5.1.1.1). Catalysed by alanine racemase: alr (DAAJ005_02790).
- 2,3-Dihydroxytoluene <=> 2-Hydroxy-6-keto-2,4-heptadienoate. 2,3-Dihydroxytoluene + Oxygen <=> 2-Hydroxy-6-keto-2,4-heptadienoate (R04089, EC 1.13.11.2). Catalysed by catechol 2,3-dioxygenase: DAAJ005_06505.
- Formate <=> CO2. Formate + NAD+ <=> H+ + CO2 + NADH (R00519, EC 1.17.1.9). Catalysed by formate dehydrogenase major subunit: DAAJ005_07415.
- 4-Guanidinobutanamide <=> 4-Guanidinobutanoate. 4-Guanidinobutanamide + H2O <=> 4-Guanidinobutanoate + Ammonia (R03180, EC 3.5.1.4). Catalysed by amidase: DAAJ005_13730.
- Indole <=> L-Tryptophan. L-Serine + Indole <=> L-Tryptophan + H2O (R00674, EC 4.2.1.20). Catalysed by tryptophan synthase alpha chain: DAAJ005_08850; tryptophan synthase beta chain: trpB.
- Pyridoxal phosphate <=> Pyridoxamine phosphate. Pyridoxamine phosphate + H2O + Oxygen <=> Pyridoxal phosphate + Ammonia + Hydrogen peroxide (R00277, EC 1.4.3.5). Catalysed by pyridoxamine 5'-phosphate oxidase: pdxH.
- Pyridoxamine phosphate <=> Pyridoxamine. ATP + Pyridoxamine <=> ADP + Pyridoxamine phosphate (R02493, EC 2.7.1.35). Catalysed by pyridoxine kinase: pdxY.
- D-Gluconic acid <=> D-Glucono-1,5-lactone. D-Glucono-1,5-lactone + H2O <=> D-Gluconic acid (R01519, EC 3.1.1.17). Catalysed by gluconolactonase: DAAJ005_01935, DAAJ005_03825.
- D-Gluconic acid <=> 6-Phospho-D-gluconate. ATP + D-Gluconic acid <=> ADP + 6-Phospho-D-gluconate (R01737, EC 2.7.1.12). Catalysed by gluconokinase: DAAJ005_13175.
- O-Phospho-L-serine <=> L-Cysteine. O-Phospho-L-serine + Hydrogen sulfide <=> L-Cysteine + Orthophosphate (R07274, EC 2.5.1.47). Catalysed by cysteine synthase: cysK.
- Thymine <=> Thymidine. Thymidine + Orthophosphate <=> Thymine + 2-Deoxy-D-ribose 1-phosphate (R01570, EC 2.4.2.2). Catalysed by pyrimidine-nucleoside phosphorylase: DAAJ005_03560.
- Thymidine <=> dTMP. ATP + Thymidine <=> ADP + dTMP (R01567, EC 2.7.1.21). Catalysed by thymidine kinase: DAAJ005_13875.
- dTTP <=> dTMP. dTTP + H2O <=> dTMP + Diphosphate (R11323, EC 3.6.1.-). Catalysed by nucleoside triphosphate pyrophosphatase: maf.
- Thymidine <=> dTMP. dTMP + H2O <=> Thymidine + Orthophosphate (R01569, EC 3.1.3.5). Catalysed by 5'-nucleotidase: DAAJ005_12840; 5'/3'-nucleotidase: surE; 5'-nucleotidase / UDP-sugar diphosphatase: DAAJ005_14795.
- 3-Hydroxypimeloyl-CoA <=> 3-Oxopimeloyl-CoA. 3-Hydroxypimeloyl-CoA + NAD+ <=> 3-Oxopimeloyl-CoA + NADH + H+ (R05305, EC 1.1.1.35). Catalysed by 3-hydroxyacyl-CoA dehydrogenase: DAAJ005_07440, DAAJ005_12770.
- 3-Oxopimeloyl-CoA <=> Glutaryl-CoA. 3-Oxopimeloyl-CoA + CoA <=> Glutaryl-CoA + Acetyl-CoA (R05586, EC 2.3.1.16). Catalysed by acetyl-CoA acyltransferase: DAAJ005_01475, DAAJ005_12755.
- Biotin <=> Biotinyl-5'-AMP. ATP + Biotin <=> Diphosphate + Biotinyl-5'-AMP (R01074, EC 6.3.4.15). Catalysed by BirA family transcriptional regulator, biotin operon repressor / biotin---[acetyl-CoA-carboxylase] ligase: DAAJ005_03250.
- Biotinyl-5'-AMP <=> Holo-[carboxylase]. Biotinyl-5'-AMP + Apo-[carboxylase] <=> AMP + Holo-[carboxylase] (R05145, EC 6.3.4.15). Catalysed by BirA family transcriptional regulator, biotin operon repressor / biotin---[acetyl-CoA-carboxylase] ligase: DAAJ005_03250.
- Allantoate <=> (S)-Ureidoglycine. Allantoate + H2O <=> (S)-Ureidoglycine + Ammonia + CO2 (R02423, EC 3.5.3.9). Catalysed by allantoate deiminase: DAAJ005_17835.
- (S)-Ureidoglycine <=> (S)-Ureidoglycolate. (S)-Ureidoglycine + H2O <=> (S)-Ureidoglycolate + Ammonia (R05554, EC 3.5.3.26). Catalysed by (S)-ureidoglycine aminohydrolase: DAAJ005_17845.
- HCO3- <=> CO2. HCO3- + H+ <=> CO2 + H2O (R10092, EC 4.2.1.1). Catalysed by carbonic anhydrase: DAAJ005_07540.
- Starch <=> alpha-D-Glucose. Starch + H2O <=> D-Glucose + Starch (R01790, EC 3.2.1.3). Catalysed by glucoamylase: DAAJ005_00825.
- Starch <=> Dextrin. Starch <=> Dextrin + Maltose (R02112, EC 3.2.1.1, 3.2.1.133). Catalysed by cyclomaltodextrinase / maltogenic alpha-amylase / neopullulanase: DAAJ005_06790; maltose alpha-D-glucosyltransferase / alpha-amylase: treS (DAAJ005_06225).
- Cyclomaltodextrin <=> Maltodextrin. Cyclomaltodextrin + H2O <=> Maltodextrin (R03122, EC 3.2.1.54). Catalysed by cyclomaltodextrinase / maltogenic alpha-amylase / neopullulanase: DAAJ005_06790.
- Maltodextrin <=> Maltose. Maltodextrin + H2O <=> Maltose (R11262, EC 3.2.1.1, 3.2.1.133). Catalysed by cyclomaltodextrinase / maltogenic alpha-amylase / neopullulanase: DAAJ005_06790; maltose alpha-D-glucosyltransferase / alpha-amylase: treS.
- Maltose <=> D-Glucose. Maltose + H2O <=> 2 D-Glucose (R00028, EC 3.2.1.20). Catalysed by alpha-glucosidase: DAAJ005_03345, DAAJ005_09350.
- Maltose <=> alpha,alpha-Trehalose (R01557, EC 5.4.99.16). Catalysed by maltose alpha-D-glucosyltransferase / alpha-amylase: treS.
- Maltose <=> D-Glucose. Amylose + n D-Glucose <=> n Maltose (R05196, EC 2.4.1.25). Catalysed by 4-alpha-glucanotransferase: malQ.
- 4a-Hydroxytetrahydrobiopterin <=> Dihydrobiopterin. 4a-Hydroxytetrahydrobiopterin <=> Dihydrobiopterin + H2O (R04734, EC 4.2.1.96). Catalysed by 4a-hydroxytetrahydrobiopterin dehydratase: DAAJ005_04965.
- Tetrahydrobiopterin <=> 7,8-Dihydrobiopterin. Tetrahydrobiopterin + NADP+ <=> 7,8-Dihydrobiopterin + NADPH + H+ (R11765, EC 1.5.1.3). Catalysed by dihydrofolate reductase: DAAJ005_17625.
- Naringenin <=> Naringenin 7-O-beta-D-glucoside. Naringenin 7-O-beta-D-glucoside + H2O <=> Naringenin + beta-D-Glucose (R13081, EC 3.2.1.21). Catalysed by beta-glucosidase: DAAJ005_01695, DAAJ005_09725; beta-glucosidase: DAAJ005_09740.
- (S)-4-Hydroxymandelonitrile <=> Dhurrin. Dhurrin + H2O <=> (S)-4-Hydroxymandelonitrile + beta-D-Glucose (R10035, EC 3.2.1.21). Catalysed by beta-glucosidase: DAAJ005_01695, DAAJ005_09725; beta-glucosidase: DAAJ005_09740.
- Reduced FMN <=> Prenylated FMNH2. Dimethylallyl phosphate + Reduced FMN <=> Prenylated FMNH2 + Orthophosphate (R11225, EC 2.5.1.129). Catalysed by flavin prenyltransferase: DAAJ005_12300.
- 2-Hydroxyhepta-2,4-dienedioate <=> 2,4-Dihydroxyhept-2-enedioate. 2-Hydroxyhepta-2,4-dienedioate + H2O <=> 2,4-Dihydroxyhept-2-enedioate (R06897, EC 4.2.1.-). Catalysed by 2-oxo-hept-3-ene-1,7-dioate hydratase: hpaH (DAAJ005_01880).
- 2-Oxohept-3-enedioate <=> 2,4-Dihydroxyhept-2-enedioate. 2-Oxohept-3-enedioate + H2O <=> 2,4-Dihydroxyhept-2-enedioate (R04132, EC 4.2.1.-). Catalysed by 2-oxo-hept-3-ene-1,7-dioate hydratase: hpaH.
- Molybdoenzyme molybdenum cofactor <=> Guanylyl molybdenum cofactor. Molybdoenzyme molybdenum cofactor + GTP <=> Guanylyl molybdenum cofactor + Diphosphate (R11581, EC 2.7.7.77). Catalysed by molybdenum cofactor guanylyltransferase: DAAJ005_07555.
- Molybdoenzyme molybdenum cofactor <=> Cytidylyl molybdenum cofactor. Molybdoenzyme molybdenum cofactor + CTP <=> Cytidylyl molybdenum cofactor + Diphosphate (R11582, EC 2.7.7.76). Catalysed by molybdenum cofactor cytidylyltransferase: DAAJ005_12685.
- 5-Oxoproline <=> L-Glutamate. ATP + 5-Oxoproline + 2 H2O <=> ADP + Orthophosphate + L-Glutamate (R00251, EC 3.5.2.9). Catalysed by 5-oxoprolinase (ATP-hydrolysing) subunit A: DAAJ005_00660.
- Propanoate <=> Propanoyl-CoA. ATP + Propanoate + CoA <=> AMP + Diphosphate + Propanoyl-CoA (R00925, EC 6.2.1.1). Catalysed by acetyl-CoA synthetase: DAAJ005_05100, acs.
- Propanoate <=> Propanoyl phosphate. ATP + Propanoate <=> ADP + Propanoyl phosphate (R01353, EC 2.7.2.1). Catalysed by acetate kinase: DAAJ005_17915.
- D-Tagatose 6-phosphate <=> D-Tagatose 1,6-bisphosphate. D-Tagatose 6-phosphate + ATP <=> D-Tagatose 1,6-bisphosphate + ADP (R03236, EC 2.7.1.11). Catalysed by 6-phosphofructokinase 1: pfkA.
- D-Tagatose 6-phosphate <=> D-Tagatose 1,6-bisphosphate. CTP + D-Tagatose 6-phosphate <=> CDP + D-Tagatose 1,6-bisphosphate (R03237, EC 2.7.1.11). Catalysed by 6-phosphofructokinase 1: pfkA.
- D-Tagatose 6-phosphate <=> D-Tagatose 1,6-bisphosphate. UTP + D-Tagatose 6-phosphate <=> UDP + D-Tagatose 1,6-bisphosphate (R03238, EC 2.7.1.11). Catalysed by 6-phosphofructokinase 1: pfkA.
- D-Tagatose 6-phosphate <=> D-Tagatose 1,6-bisphosphate. ITP + D-Tagatose 6-phosphate <=> IDP + D-Tagatose 1,6-bisphosphate (R03239, EC 2.7.1.11). Catalysed by 6-phosphofructokinase 1: pfkA.
- myo-Inositol 4-phosphate <=> myo-Inositol. myo-Inositol 4-phosphate + H2O <=> myo-Inositol + Orthophosphate (R01186, EC 3.1.3.25). Catalysed by myo-inositol-1(or 4)-monophosphatase: DAAJ005_03690.
- Agmatine <=> N-Carbamoylputrescine. Agmatine + H2O <=> N-Carbamoylputrescine + Ammonia (R01416, EC 3.5.3.12). Catalysed by agmatine deiminase: DAAJ005_17220.
- N-Carbamoylputrescine <=> Putrescine. N-Carbamoylputrescine + H2O <=> Putrescine + CO2 + Ammonia (R01152, EC 3.5.1.53). Catalysed by N-carbamoylputrescine amidase: aguB (DAAJ005_08425).
- 4-Aminobutyraldehyde <=> 4-Aminobutanoate. 4-Aminobutyraldehyde + NADP+ + H2O <=> 4-Aminobutanoate + NADPH + H+ (R01986, EC 1.2.1.3). Catalysed by aldehyde dehydrogenase (NAD+): DAAJ005_07560.
- 4-Aminobutyraldehyde <=> 4-Aminobutanoate. 4-Aminobutyraldehyde + NAD+ + H2O <=> 4-Aminobutanoate + NADH + H+ (R02549, EC 1.2.1.3). Catalysed by aldehyde dehydrogenase (NAD+): DAAJ005_07560.
- Carboxyspermidine <=> Spermidine. Carboxyspermidine <=> Spermidine + CO2 (R09081, EC 4.1.1.96). Catalysed by carboxynorspermidine decarboxylase: nspC.
- Agmatine <=> N1-[(S)-3-amino-3-carboxypropyl]agmatine. N1-[(S)-3-amino-3-carboxypropyl]agmatine + NADP+ + H2O <=> Agmatine + L-Aspartate 4-semialdehyde + NADPH + H+ (R13291, EC 1.5.1.55). Catalysed by carboxyaminopropylagmatine dehydrogenase: DAAJ005_14310.
- N1-[(S)-3-amino-3-carboxypropyl]agmatine <=> N1-(3-Aminopropyl)agmatine. N1-[(S)-3-amino-3-carboxypropyl]agmatine <=> N1-(3-Aminopropyl)agmatine + CO2 (R13284, EC 4.1.1.127). Catalysed by carboxyaminopropylagmatine decarboxylase: nspC.
- 5-Hydroxy-N-formylkynurenine <=> 5-Hydroxykynurenine. 5-Hydroxy-N-formylkynurenine + H2O <=> 5-Hydroxykynurenine + Formate (R04911, EC 3.5.1.9). Catalysed by arylformamidase: DAAJ005_01310.
- Creatinine <=> Creatine. Creatinine + H2O <=> Creatine (R01884, EC 3.5.2.10). Catalysed by creatinine amidohydrolase: DAAJ005_01365.
- L-Glutamate 5-semialdehyde <=> L-Glutamate. L-Glutamate 5-semialdehyde + NAD+ + H2O <=> L-Glutamate + NADH + H+ (R00245, EC 1.2.1.88). Catalysed by 1-pyrroline-5-carboxylate dehydrogenase: pruA, DAAJ005_08780.
- 3'-Phosphoadenylyl sulfate <=> Adenylyl sulfate. 3'-Phosphoadenylyl sulfate + H2O <=> Adenylyl sulfate + Orthophosphate (R00508, EC 3.1.3.7). Catalysed by bifunctional oligoribonuclease and PAP phosphatase NrnA: DAAJ005_06170.
- D-Galactose <=> D-Tagatose (R13545, EC 5.3.1.4). Catalysed by L-arabinose isomerase: DAAJ005_00910.
- UDP-L-arabinose <=> UDP-L-arabinofuranose (R09009, EC 5.4.99.9). Catalysed by UDP-galactopyranose mutase: glf.
- Raffinose <=> Sucrose. Raffinose + H2O <=> D-Galactose + Sucrose (R01103, EC 3.2.1.22). Catalysed by alpha-galactosidase: DAAJ005_03965; alpha-galactosidase: DAAJ005_16245.
- Melibiose <=> D-Glucose. Melibiose + H2O <=> D-Galactose + D-Glucose (R01101, EC 3.2.1.22). Catalysed by alpha-galactosidase: DAAJ005_03965; alpha-galactosidase: DAAJ005_16245.
- D-Gal alpha 1->6D-Gal alpha 1->6D-Glucose <=> D-Galactose. D-Gal alpha 1->6D-Gal alpha 1->6D-Glucose + H2O <=> D-Galactose + Melibiose (R05549, EC 3.2.1.22). Catalysed by alpha-galactosidase: DAAJ005_03965; alpha-galactosidase: DAAJ005_16245.
